One subsystem of 1196159.3 (emmamglass/PATHGENN), a genome-scale metabolic model of Listeria monocytogenes serotype 4b str. 81-0558: 3 reactions and 6 genes.
The model file names no subsystems; reactions are grouped by the subsystem or pathway that their identifiers have in BiGG, VMH, KEGG or MetaCyc, so a group may be only a fragment of its pathway.
Identifiers like lmf:LMOf2365_2204 are KEGG genes, often of other species, which seem to stand in for this genome's matching genes.

- Acetate + Lactoyl-CoA <-> Acetyl-CoA + L-Lactate in the cytosol. rxn03798 (EC 2.8.3.1), encoded by lmf:LMOf2365_2204.
- Acrylamide + H2O -> Acrylate + NH3 in the cytosol. Acrylamidase (EC 3.5.1.4), encoded by lmf:LMOf2365_0866 or lmf:LMOf2365_2576 or lagg:B0E33_10030 or fbt:D770_25305.
- 3-Vinylcatechol + O2 -> 2-Hydroxy-6-oxoocta-2,4,7-trienoate + H+ in the cytosol. rxn03704 (EC 1.13.11.2), encoded by lmf:LMOf2365_0677.

Genes: lmf:LMOf2365_2204, lmf:LMOf2365_0866, lmf:LMOf2365_2576, lagg:B0E33_10030, fbt:D770_25305, lmf:LMOf2365_0677

Subsystem: Styrene degradation